Rhodopseudomonas_palustris_CGA009_SEED_model (yms-xjtu/gsmmv1): Biosynthesis of 12-, 14- and 16-membered macrolides
Organism: Rhodopseudomonas palustris CGA009
3 reactions and 1 gene.
The model file names no subsystems; reactions are grouped by the subsystem or pathway that their identifiers have in BiGG, VMH, KEGG or MetaCyc, so a group may be only a fragment of its pathway.

1. rxn04323 (rxn04323_c0), EC 1.14.13.185
   NADPH + O2 + H+ + YC-17 → H2O + NADP + Neomethymycin  (cytosol_0)
   Genes: TX73_RS09085

2. rxn04324 (rxn04324_c0)
   NADPH + O2 + H+ + YC-17 ⇌ H2O + NADP + Methymycin  (cytosol_0)
   Genes: TX73_RS09085

3. rxn04325 (rxn04325_c0)
   NADPH + O2 + H+ + Narbomycin ⇌ H2O + NADP + Pikromycin  (cytosol_0)
   Genes: TX73_RS09085